Phenylalanine metabolism - Klebsiella pneumoniae JM45
KEGG pathway kpj00360
Organism: Klebsiella pneumoniae JM45 (Prokaryotes > Bacteria > Enterobacteria > Klebsiella)
The steps and any description are KEGG's general ones. This genome's genes are matched to them by orthology.
Class: Metabolism > Amino acid metabolism

Phenylacetate degradation, phenylaxetate => acetyl-CoA/succinyl-CoA (module M00878, complete in this genome):
1) Phenylacetic acid => Phenylacetyl-CoA. ATP + Phenylacetic acid + CoA <=> AMP + Diphosphate + Phenylacetyl-CoA (R02539, EC 6.2.1.30). Catalysed by phenylacetate-CoA ligase: N559_2852.
2) Phenylacetyl-CoA => 2-(1,2-Epoxy-1,2-dihydrophenyl)acetyl-CoA. Phenylacetyl-CoA + Oxygen + NADPH + H+ <=> 2-(1,2-Epoxy-1,2-dihydrophenyl)acetyl-CoA + H2O + NADP+ (R09838, EC 1.14.13.149). Catalysed by ring-1,2-phenylacetyl-CoA epoxidase subunit PaaA: N559_2862; ring-1,2-phenylacetyl-CoA epoxidase subunit PaaB: N559_2861; ring-1,2-phenylacetyl-CoA epoxidase subunit PaaC: N559_2860; ring-1,2-phenylacetyl-CoA epoxidase subunit PaaD: N559_2859; ring-1,2-phenylacetyl-CoA epoxidase subunit PaaE: N559_2858.
3) 2-(1,2-Epoxy-1,2-dihydrophenyl)acetyl-CoA <=> 2-Oxepin-2(3H)-ylideneacetyl-CoA (R09837, EC 5.3.3.18). Catalysed by 2-(1,2-epoxy-1,2-dihydrophenyl)acetyl-CoA isomerase: N559_2856.
4) 2-Oxepin-2(3H)-ylideneacetyl-CoA => 3-Oxo-5,6-dehydrosuberyl-CoA semialdehyde. 2-Oxepin-2(3H)-ylideneacetyl-CoA + H2O <=> 3-Oxo-5,6-dehydrosuberyl-CoA semialdehyde (R09836, EC 3.3.2.12). Catalysed by oxepin-CoA hydrolase / 3-oxo-5,6-dehydrosuberyl-CoA semialdehyde dehydrogenase: N559_2863.
5) 3-Oxo-5,6-dehydrosuberyl-CoA semialdehyde => 3-Oxo-5,6-dehydrosuberyl-CoA. 3-Oxo-5,6-dehydrosuberyl-CoA semialdehyde + NADP+ + H2O <=> 3-Oxo-5,6-dehydrosuberyl-CoA + NADPH + H+ (R09820, EC 1.2.1.91). Catalysed by oxepin-CoA hydrolase / 3-oxo-5,6-dehydrosuberyl-CoA semialdehyde dehydrogenase: N559_2863.
6) 3-Oxo-5,6-dehydrosuberyl-CoA => 5-Carboxy-2-pentenoyl-CoA. 3-Oxo-5,6-dehydrosuberyl-CoA + CoA <=> 5-Carboxy-2-pentenoyl-CoA + Acetyl-CoA (R09839, EC 2.3.1.223). Catalysed by 3-oxo-5,6-didehydrosuberyl-CoA/3-oxoadipyl-CoA thiolase: N559_2853; 2-(1,2-epoxy-1,2-dihydrophenyl)acetyl-CoA isomerase: N559_2856.
7) 5-Carboxy-2-pentenoyl-CoA => (3S)-3-Hydroxyadipyl-CoA. 5-Carboxy-2-pentenoyl-CoA + H2O <=> (3S)-3-Hydroxyadipyl-CoA (R06942, EC 4.2.1.17). Catalysed by enoyl-CoA hydratase: N559_2857.
8) (3S)-3-Hydroxyadipyl-CoA => 3-Oxoadipyl-CoA. (3S)-3-Hydroxyadipyl-CoA + NAD+ <=> 3-Oxoadipyl-CoA + NADH + H+ (R06941, EC 1.1.1.157). Catalysed by 3-hydroxybutyryl-CoA dehydrogenase: N559_2234, N559_2855.
9) 3-Oxoadipyl-CoA => Succinyl-CoA. Succinyl-CoA + Acetyl-CoA <=> CoA + 3-Oxoadipyl-CoA (R00829, EC 2.3.1.174). Catalysed by 3-oxo-5,6-didehydrosuberyl-CoA/3-oxoadipyl-CoA thiolase: N559_2853.

Trans-cinnamate degradation, trans-cinnamate => acetyl-CoA (module M00545, partly present):
1) trans-Cinnamate => cis-3-(3-Carboxyethenyl)-3,5-cyclohexadiene-1,2-diol. trans-Cinnamate + Oxygen + NADH + H+ <=> cis-3-(3-Carboxyethenyl)-3,5-cyclohexadiene-1,2-diol + NAD+ (R06783, EC 1.14.12.19). Catalysed by 3-phenylpropionate/trans-cinnamate dioxygenase ferredoxin reductase component: N559_0870.
2) cis-3-(3-Carboxyethenyl)-3,5-cyclohexadiene-1,2-diol => trans-2,3-Dihydroxycinnamate. Reaction R06785. No gene is listed for this step.
3) From the substrate of step 1: trans-Cinnamate => trans-3-Hydroxycinnamate. Reaction R06781. No gene is listed for this step.
4) trans-3-Hydroxycinnamate => trans-2,3-Dihydroxycinnamate. trans-3-Hydroxycinnamate + Oxygen + NADH + H+ <=> trans-2,3-Dihydroxycinnamate + H2O + NAD+ (R06787, EC 1.14.13.127). Catalysed by 3-(3-hydroxy-phenyl)propionate hydroxylase: N559_2167.
5) trans-2,3-Dihydroxycinnamate => 2-Hydroxy-6-ketononatrienedioate. trans-2,3-Dihydroxycinnamate + Oxygen <=> 2-Hydroxy-6-ketononatrienedioate (R06788, EC 1.13.11.16). Catalysed by 2,3-dihydroxyphenylpropionate 1,2-dioxygenase: N559_2168.
6) 2-Hydroxy-6-ketononatrienedioate => 2-Hydroxy-2,4-pentadienoate. Reaction R06789. No gene is listed for this step.
7) 2-Hydroxy-2,4-pentadienoate => 4-Hydroxy-2-oxopentanoate. 2-Hydroxy-2,4-pentadienoate + H2O <=> 4-Hydroxy-2-oxopentanoate (R02601, EC 4.2.1.80). Catalysed by 2-keto-4-pentenoate hydratase: N559_2171.
8) 4-Hydroxy-2-oxopentanoate => Acetaldehyde. Acetaldehyde + Pyruvate <=> 4-Hydroxy-2-oxopentanoate (R00750, EC 4.1.3.39). Catalysed by 4-hydroxy 2-oxovalerate aldolase: N559_2173.
9) Acetaldehyde <=> Acetyl-CoA. Acetaldehyde + CoA + NAD+ <=> Acetyl-CoA + NADH + H+ (R00228, EC 1.2.1.10). Catalysed by acetaldehyde dehydrogenase: N559_2172.

Further reactions:
3-(2,3-Dihydroxyphenyl)propanoate => 2-Hydroxy-6-oxonona-2,4-diene-1,9-dioate. 3-(2,3-Dihydroxyphenyl)propanoate + Oxygen <=> 2-Hydroxy-6-oxonona-2,4-diene-1,9-dioate (R04376, EC 1.13.11.16). Catalysed by 2,3-dihydroxyphenylpropionate 1,2-dioxygenase: N559_2168.
3-(3-Hydroxyphenyl)propanoic acid => 3-(2,3-Dihydroxyphenyl)propanoate. 3-(3-Hydroxyphenyl)propanoic acid + Oxygen + NADH + H+ <=> 3-(2,3-Dihydroxyphenyl)propanoate + H2O + NAD+ (R06786, EC 1.14.13.127). Catalysed by 3-(3-hydroxy-phenyl)propionate hydroxylase: N559_2167.
Phenylpropanoate => cis-3-(Carboxy-ethyl)-3,5-cyclo-hexadiene-1,2-diol. Phenylpropanoate + Oxygen + NADH + H+ <=> cis-3-(Carboxy-ethyl)-3,5-cyclo-hexadiene-1,2-diol + NAD+ (R06782, EC 1.14.12.19). Catalysed by 3-phenylpropionate/trans-cinnamate dioxygenase ferredoxin reductase component: N559_0870.
Phenylacetyl-CoA => Phenylacetic acid. Phenylacetyl-CoA + H2O <=> Phenylacetic acid + CoA (R09840, EC 3.1.2.-). Catalysed by acyl-CoA thioesterase: N559_2854.
Phenyllactate <=> Phenylpyruvate. Phenyllactate + NAD+ <=> Phenylpyruvate + NADH + H+ (R01370, EC 1.1.1.237). Catalysed by hydroxycarboxylate dehydrogenase B: N559_2201.
Phenylpyruvate <=> L-Phenylalanine. L-Phenylalanine + 2-Oxoglutarate <=> Phenylpyruvate + L-Glutamate (R00694, EC 2.6.1.1, 2.6.1.57, 2.6.1.9). Catalysed by aspartate aminotransferase: N559_3322; histidinol-phosphate aminotransferase: N559_1780; aromatic-amino-acid transaminase: N559_2891, N559_4857.
D-Phenylalanine => Phenylpyruvate. D-Phenylalanine + H2O + Quinone <=> Phenylpyruvate + Ammonia + Hydroquinone (R01374, EC 1.4.5.1). Catalysed by D-amino-acid dehydrogenase: N559_1957, N559_2110.
Phenylacetaldehyde <=> Phenylacetic acid. Phenylacetaldehyde + NAD+ + H2O <=> Phenylacetic acid + NADH + H+ (R02536, EC 1.2.1.39). Catalysed by phenylacetaldehyde dehydrogenase: N559_2868, N559_3804.
L-Phenylalanine => N-Acetyl-L-phenylalanine. Acetyl-CoA + L-Phenylalanine <=> CoA + N-Acetyl-L-phenylalanine (R00693, EC 2.3.1.53). Catalysed by L-phenylalanine/L-methionine N-acetyltransferase: N559_0348.
L-Phenylalanine => 2-Phenylacetamide. L-Phenylalanine + Oxygen <=> 2-Phenylacetamide + CO2 (R00698, EC 1.11.1.21). Catalysed by catalase-peroxidase: N559_2479.
Phenyllactate <=> Phenylpyruvate. Phenyllactate + NADP+ <=> Phenylpyruvate + NADPH + H+ (R01371, EC 1.1.1.237). Catalysed by hydroxycarboxylate dehydrogenase B: N559_2201.
Phenylethyl alcohol <=> Phenylacetaldehyde. Phenylethyl alcohol + NAD+ <=> Phenylacetaldehyde + NADH + H+ (R02611, EC 1.1.1.90). Catalysed by aryl-alcohol dehydrogenase: N559_2342.

Compounds on the reference map, across all species:
Pyruvate; Acetyl-CoA; Succinate; L-Phenylalanine; L-Tyrosine; Acetaldehyde; Succinyl-CoA; Fumarate; Phenylpyruvate; trans-Cinnamate; Benzoyl-CoA; Phenylacetyl-CoA; 2-Hydroxy-2,4-pentadienoate; Phenylacetaldehyde; 4-Hydroxyphenylacetate; 3-(2-Hydroxyphenyl)propanoate; trans-2-Hydroxycinnamate; alpha-Oxo-benzeneacetic acid; 3-Oxoadipyl-CoA; D-Phenylalanine; 2-Phenylacetamide; 2-Hydroxy-3-phenylpropenoate; N-Acetyl-L-phenylalanine; 4-Hydroxy-2-oxopentanoate; 3-(2,3-Dihydroxyphenyl)propanoate; Phenylacetylglutamine; 2-Hydroxy-6-oxonona-2,4-diene-1,9-dioate; Phenethylamine; 3-Hydroxyphenylacetate; Phenylacetylglycine; Phenyllactate; Phenylpropanoate; 2-Hydroxyphenylacetate; Phenylethyl alcohol; 2,6-Dihydroxyphenylacetate; Phenylacetic acid; 3-(3-Hydroxyphenyl)propanoic acid; cis-3-(Carboxy-ethyl)-3,5-cyclo-hexadiene-1,2-diol; trans-3-Hydroxycinnamate; cis-3-(3-Carboxyethenyl)-3,5-cyclohexadiene-1,2-diol; trans-2,3-Dihydroxycinnamate; 2-Hydroxy-6-ketononatrienedioate; 5-Carboxy-2-pentenoyl-CoA; (3S)-3-Hydroxyadipyl-CoA; Phenylglyoxylyl-CoA; 3-Oxo-5,6-dehydrosuberyl-CoA; 3-Oxo-5,6-dehydrosuberyl-CoA semialdehyde; 2-Oxepin-2(3H)-ylideneacetyl-CoA; 2-(1,2-Epoxy-1,2-dihydrophenyl)acetyl-CoA

Modules complete in this genome:
Phenylacetate degradation, phenylaxetate => acetyl-CoA/succinyl-CoA (M00878)

Related pathways:
Glycolysis / Gluconeogenesis; Citrate cycle (TCA cycle); Tyrosine metabolism; Benzoate degradation; Phenylalanine, tyrosine and tryptophan biosynthesis; Styrene degradation
